Reactions with no subsystem in Bacillus amyloliquefaciens LL3
Subsystem of AGORA2 Bacillus amyloliquefaciens LL3, a genome-scale metabolic model of Bacillus amyloliquefaciens LL3, version 2.01. It holds 22 reactions and 34 genes.

1. ATP synthase (four protons for one ATP) (ATPS4), EC 3.6.3.14
   ADP [cytosol] + 4 proton [extracellular space] + hydrogenphosphate [cytosol] → ATP [cytosol] + Water [cytosol] + 3 proton [cytosol]
   Genes: unknown genes and LL3_RS18245 and LL3_RS18265 and LL3_RS18250 and LL3_RS18255 and LL3_RS18260 and unknown gene and LL3_RS18285
   MetaNetX MNXR81785

2. cytochrome oxidase bd (ubiquinol-8: 2 protons) (CYTBD), EC 1.10.3.14
   2 proton [cytosol] + 0.5 O2 [cytosol] + Ubiquinol-8 [cytosol] → Water [cytosol] + 2 proton [extracellular space] + Ubiquinone-8 [cytosol]
   Genes: ((LL3_RS14945 or LL3_RS19210) and (LL3_RS14950 or LL3_RS19205)) or (unknown gene and LL3_RS13920 and unknown genes and LL3_RS19200 and LL3_RS19195)
   MetaNetX MNXR55178

3. menaquinol oxidase (7:2 protons) (CYTB_B3), EC 1.10.3.12
   4 proton [cytosol] + Menaquinol 7 [cytosol] + 0.5 O2 [cytosol] → Water [cytosol] + 4 proton [extracellular space] + Menaquinone 7 [cytosol]
   Genes: LL3_RS18900 and LL3_RS18910 and LL3_RS18905 and LL3_RS18915
   MetaNetX MNXR94323

4. Cytochrome-c reductase (menaquinol 7: 3 protons) (CYOR3), EC 1.10.2.2
   2 Ferricytochrome c [cytosol] + proton [cytosol] + Menaquinol 7 [cytosol] ⇌ 2 Ferrocytochrome C [cytosol] + 3 proton [extracellular space] + Menaquinone 7 [cytosol]
   Genes: LL3_RS11645 and LL3_RS11635 and LL3_RS11640
   MetaNetX MNXR94321

5. cytochrome-c oxidase (2 protons) (CYO1b), EC 1.9.3.1
   2 Ferrocytochrome C + 2 proton + 0.5 O2 → 2 Ferricytochrome c + Water  (cytosol)
   Genes: LL3_RS07815 or LL3_RS07830 or LL3_RS07820 or LL3_RS07825
   MetaNetX MNXR68605

6. cytochrome-c oxidase (H+/e- = 2) (CYOO3), EC 1.9.3.1
   2 Ferrocytochrome C [cytosol] + 6 proton [cytosol] + 0.5 O2 [cytosol] → 2 Ferricytochrome c [cytosol] + Water [cytosol] + 4 proton [extracellular space]
   Genes: LL3_RS07830 and LL3_RS07815 and LL3_RS07825 and LL3_RS07820
   MetaNetX MNXR80471

7. FMNH2-dependent monooxygenase (FDMO), EC 1.14.14.5
   Reduced FMN + Isethionic acid + O2 → FMN + glycolaldehyde + Water + proton + Sulfite  (cytosol)
   Genes: LL3_RS04720
   MetaNetX MNXR82815

8. FMNH2-dependent monooxygenase (methanesulfonate) (FDMO2), EC 1.14.14.34, 1.14.14.5, 1.14.14.
   Reduced FMN + methanesulfonate + O2 → formaldehyde + FMN + Water + proton + Sulfite  (cytosol)
   Genes: LL3_RS04720
   MetaNetX MNXR82816

9. FMNH2-dependent monooxygenase (ethanesulfonate) (FDMO3)
   ethanesulfonate + Reduced FMN + O2 → Acetaldehyde + FMN + Water + proton + Sulfite  (cytosol)
   Genes: LL3_RS04720
   MetaNetX MNXR82817

10. FMNH2-dependent monooxygenase (butanesulfonate) (FDMO4), EC 1.14.14.5
   butanesulfonate + Reduced FMN + O2 → Butanal + FMN + Water + proton + Sulfite  (cytosol)
   Genes: LL3_RS04720
   MetaNetX MNXR82818

11. FMN-dependent monooxygenase (hexanesulfonate) (FDMO5)
   Reduced FMN + hexanesulfonate + O2 → FMN + Water + proton + hexanal + Sulfite  (cytosol)
   Genes: LL3_RS04720
   MetaNetX MNXR94327

12. FMNH2-dependent monooxygenase (sulfoacetate) (FDMO6)
   Reduced FMN + O2 + sulfoacetate → FMN + glyoxylate + Water + proton + Sulfite  (cytosol)
   Genes: LL3_RS04720
   MetaNetX MNXR82820

13. hydrogenase (ubiquinone-8: 2 protons) (HYD1), EC 1.12.99.6
   Hydrogen [cytosol] + 2 proton [cytosol] + Ubiquinone-8 [cytosol] → 2 proton [extracellular space] + Ubiquinol-8 [cytosol]
   Genes: unknown genes and (LL3_RS19210 or LL3_RS14945) and unknown genes
   MetaNetX MNXR69266

14. NADH dehydrogenase (ubiquinone-8 ) (NADH5), EC 1.6.5.3
   proton + Nicotinamide adenine dinucleotide - reduced + Ubiquinone-8 → Nicotinamide adenine dinucleotide + Ubiquinol-8  (cytosol)
   Genes: LL3_RS15660 or LL3_RS06395 or LL3_RS15735
   MetaNetX MNXR83430

15. NADH dehydrogenase (demethylmenaquinone-8 & 0 protons) (NADH9), EC 1.6.5.3
   2-Demethylmenaquinone 8 + proton + Nicotinamide adenine dinucleotide - reduced → 2-Demethylmenaquinol 8 + Nicotinamide adenine dinucleotide  (cytosol)
   Genes: LL3_RS15735 or LL3_RS06395 or LL3_RS15660
   MetaNetX MNXR26765

16. Nitrate reductase (Ubiquinol-8) (NO3R1), EC 1.7.99.4
   2 proton [cytosol] + Nitrate [cytosol] + Ubiquinol-8 [cytosol] → Water [cytosol] + 2 proton [extracellular space] + Nitrite [cytosol] + Ubiquinone-8 [cytosol]
   Genes: LL3_RS18470 and LL3_RS18460 and LL3_RS18475 and LL3_RS18465
   MetaNetX MNXR55771

17. nitrite Reductase (NADH) (NTRIR2x), EC 1.7.1.15
   5 proton + 3 Nicotinamide adenine dinucleotide - reduced + Nitrite → 2 Water + 3 Nicotinamide adenine dinucleotide + Ammonium  (cytosol)
   Genes: unknown gene and LL3_RS01590 and LL3_RS01585
   MetaNetX MNXR83471

18. Nitrite reductase (NADP) (NTRIR2y), EC 1.7.1.4
   5 proton + 3 Nicotinamide adenine dinucleotide phosphate - reduced + Nitrite → 2 Water + 3 Nicotinamide adenine dinucleotide phosphate + Ammonium  (cytosol)
   Genes: LL3_RS01590 or LL3_RS01585
   MetaNetX MNXR83472

19. cytochrome oxidase bd (menaquinol-8: 2 protons) (CYTBD2), EC 1.10.3.12
   2 proton [cytosol] + Menaquinol 8 [cytosol] + 0.5 O2 [cytosol] → Water [cytosol] + 2 proton [extracellular space] + Menaquinone 8 [cytosol]
   Genes: (LL3_RS19210 or LL3_RS14945) or (LL3_RS14950 or LL3_RS19205) or LL3_RS13920
   MetaNetX MNXR68616

20. NADH dehydrogenase (menaquinone-8 & 0 protons) (NADH10), EC 1.6.5.3
   proton + Menaquinone 8 + Nicotinamide adenine dinucleotide - reduced → Menaquinol 8 + Nicotinamide adenine dinucleotide  (cytosol)
   Genes: LL3_RS06395 or LL3_RS15735 or LL3_RS15660
   MetaNetX MNXR83428

21. Nitrate reductase (Menaquinol-8) (NO3R2), EC 1.7.99.4
   2 proton [cytosol] + Menaquinol 8 [cytosol] + Nitrate [cytosol] → Water [cytosol] + 2 proton [extracellular space] + Menaquinone 8 [cytosol] + Nitrite [cytosol]
   Genes: LL3_RS01590 or (LL3_RS18465 and LL3_RS18475 and LL3_RS18460 and LL3_RS18470)
   MetaNetX MNXR69545

22. bio1
   0.0079397 10-Formyltetrahydrofolate + 0.0079397 2-Demethylmenaquinone 8 + 0.0079397 5-Methyltetrahydrofolate + 0.0079397 acyl carrier protein + 0.0018061 Peptidoglycan polymer (n subunits) + 0.0079397 Adenosylcobalamin + 0.0018061 Anteisoheptadecanoyllipoteichoic acid (n=24), linked, unsubstituted + 0.0018061 Anteisoheptadecanoyllipoteichoic acid (n=24), linked, N-acetyl-D-glucosamine + 0.0018061 Anteisoheptadecanoyllipoteichoic acid (n=24), linked, D-alanine substituted + 0.0018061 Anteisoheptadecanoyllipoteichoic acid (n=24), linked, glucose substituted + 0.26756 L-alanine + 0.0079397 S-Adenosyl-L-methionine + 0.1934 L-arginine + 0.14833 L-asparagine + 0.14833 L-aspartate + 41.2914 ATP + 0.0079397 calcium(2+) + 0.0079397 Chloride + 0.0085871 cardiolipin (tetraoctadecanoyl, n-C18:0) + 0.0085871 cardiolipin (14-methyl-hexadecanoyl, anteiso-C17) + 0.0085871 cardiolipin (15-methyl-hexadecanoyl, iso-C17) + 0.0079397 Coenzyme A + 0.0079397 Co2+ + 0.026124 CTP + 0.0079397 Cu2+ + 0.056954 L-cysteine + 0.014593 dATP + 0.012282 dCTP + 0.012282 dGTP + DNA replication + 0.014593 dTTP + 0.0079397 Flavin adenine dinucleotide oxidized + 0.0079397 Fe2+ + 0.0079397 Fe3+ + 0.261 L-glutamine + 0.261 L-glutamate + 0.40933 Glycine + 0.0018061 glycerol teichoic acid (n=45), linked, unsubstituted + 0.0018061 glycerol teichoic acid (n=45), linked, D-ala substituted + 0.0018061 glycerol teichoic acid (n=45), linked, glucose substituted + 0.0079397 Reduced glutathione + 0.042403 GTP + 41.257 proton + 0.081948 L-histidine + 0.0018061 Isoheptadecanoyllipoteichoic acid (n=24), linked, unsubstituted + 0.0018061 Isoheptadecanoyllipoteichoic acid (n=24), linked, N-acetyl-D-glucosamine + 0.0018061 Isoheptadecanoyllipoteichoic acid (n=24), linked, D-alanine substituted + 0.0018061 Isoheptadecanoyllipoteichoic acid (n=24), linked, glucose substituted + 0.27043 L-isoleucine + 0.0079397 potassium + 0.34746 L-leucine + 0.3237 L-lysine + 0.1135 L-methionine + 0.0079397 magnesium + 0.0079397 Mn2+ + 0.0079397 Menaquinone 8 + 0.0079397 Nicotinamide adenine dinucleotide + 0.0079397 Nicotinamide adenine dinucleotide phosphate + 0.0085871 phosphatidylethanolamine (dioctadecanoyl, n-C18:0) + 0.0085871 Phosphatidylethanolamine (14-methyl-hexadecanoyl, anteiso-C17) + 0.0085871 Phosphatidylethanolamine (15-methyl-hexadecanoyl, iso-C17) + 0.0085871 Phosphatidylglycerol (dioctadecanoyl, n-C18:0) + 0.0085871 Phosphatidylglycerol (14-methyl-hexadecanoyl, anteiso-C17) + 0.0085871 Phosphatidylglycerol (15-methyl-hexadecanoyl, iso-C17) + 0.17619 L-phenylalanine + 0.0079397 Protoheme + 0.16103 L-proline + Protein biosynthesis + 0.0079397 Putrescine + 0.0079397 Pyridoxal 5-phosphate + 0.0079397 Ubiquinone-8 + 0.0079397 Riboflavin + RNA transcription + 0.21675 L-serine + 0.0079397 Siroheme + 0.0079397 sulfate + 0.0079397 Spermidine + 0.0018061 Stearoyllipoteichoic acid (n=24), linked, unsubstituted + 0.0018061 Stearoyllipoteichoic acid (n=24), linked, N-acetyl-D-glucosamine + 0.0018061 Stearoyllipoteichoic acid (n=24), linked, D-alanine substituted + 0.0018061 Stearoyllipoteichoic acid (n=24), linked, glucose substituted + 0.0018061 minor teichoic acid (acetylgalactosamine glucose phosphate, n=30) + 0.001806 teichuronic acid (GlcA + GalNac, 45 repeating unit) + 0.0079397 5,6,7,8-Tetrahydrofolate + 0.0079397 Thiamine diphosphate + 0.18684 L-threonine + 0.054496 L-tryptophan + 0.11104 L-tyrosine + 0.0018061 Undecaprenyl diphosphate + 0.001806 UDP-D-glucuronate + 0.028225 UTP + 0.30772 L-valine + 0.0079397 Zinc → 0.0072242 Peptidoglycan polymer (n-1 subunits) + 41.257 ADP + 0.0079397 apoprotein + Produced biomass + 0.0079397 Cobinamide + 0.0079397 5,6-Dimethylbenzimidazole + 45.354 Water + 41.2491 hydrogenphosphate + 0.1849 Diphosphate  (cytosol)